One subsystem of Model Exported from COBRA Toolbox (egreen18/LrGG_GEM), a genome-scale metabolic model of an organism or community that the file does not name: 85 reactions and 38 genes.
The model file names no subsystems; reactions are grouped by the subsystem or pathway that their identifiers have in BiGG, VMH, KEGG or MetaCyc, so a group may be only a fragment of its pathway.

reaction | equation | compartment | EC | gene rule | PMID
Adenylate kinase | ATP + AMP <-> 2 ADP | cytosol | 2.7.4.3 | COBRAProtein54 | -
Cytosine deaminase | H2O + H+ + Cytosine -> Ammonium + Uracil | cytosol | 3.5.4.1 | COBRAProtein178 | -
Deoxyuridine phosphorylase | Phosphate + Deoxyuridine <-> 2-Deoxy-D-ribose 1-phosphate + Uracil | cytosol | 2.4.2.4 | COBRAProtein235 | -
Purine-nucleoside phosphorylase (Deoxyadenosine) | Phosphate + Deoxyadenosine <-> 2-Deoxy-D-ribose 1-phosphate + Adenine | cytosol | 2.4.2.1 | COBRAProtein548 | -
Purine-nucleoside phosphorylase (Deoxyguanosine) | Phosphate + Deoxyguanosine <-> 2-Deoxy-D-ribose 1-phosphate + Guanine | cytosol | 2.4.2.4 | COBRAProtein548 | -
Purine-nucleoside phosphorylase (Deoxyinosine) | Phosphate + Deoxyinosine <-> 2-Deoxy-D-ribose 1-phosphate + Hypoxanthine | cytosol | 2.4.2.4 | COBRAProtein548 | -
Thymidine phosphorylase | Phosphate + Thymidine <-> 2-Deoxy-D-ribose 1-phosphate + Thymine | cytosol | 2.4.2.4 | COBRAProtein235 | -
Hypoxanthine phosphoribosyltransferase (Hypoxanthine) | 5-Phospho-alpha-D-ribose 1-diphosphate + Hypoxanthine -> Diphosphate + IMP | cytosol | 2.4.2.8 | COBRAProtein369 | -
Purine-nucleoside phosphorylase (Inosine) | Phosphate + Inosine <-> Hypoxanthine + Alpha-D-Ribose 1-phosphate | cytosol | 2.4.2.15 | COBRAProtein548 | -
Purine-nucleoside phosphorylase (Adenosine) | Phosphate + Adenosine <-> Adenine + Alpha-D-Ribose 1-phosphate | cytosol | 2.4.2.1 | COBRAProtein548 | -
Adenine phosphoribosyltransferase | Adenine + 5-Phospho-alpha-D-ribose 1-diphosphate -> AMP + Diphosphate | cytosol | 2.4.2.8 | COBRAProtein56 | -
Purine-nucleoside phosphorylase (Guanosine) | Phosphate + Guanosine <-> Guanine + Alpha-D-Ribose 1-phosphate | cytosol | 2.4.2.15 | COBRAProtein548 | -
Guanine deaminase | H2O + H+ + Guanine -> Ammonium + Xanthine | cytosol | 3.5.4.3 | COBRAProtein368 | -
Purine-nucleoside phosphorylase (Xanthosine) | Phosphate + Xanthosine <-> Xanthine + Alpha-D-Ribose 1-phosphate | cytosol | 2.4.2.1 | COBRAProtein548 | -
Pyrimidine-nucleoside phosphorylase (uracil) | Phosphate + Uridine <-> Uracil + Alpha-D-Ribose 1-phosphate | cytosol | 2.4.2.3 | COBRAProtein235 | -
Uracil phosphoribosyltransferase | 5-Phospho-alpha-D-ribose 1-diphosphate + Uracil -> Diphosphate + UMP | cytosol | 2.4.2.9 | COBRAProtein666 or COBRAProtein667 | -
5'-nucleotidase (UMP) | H2O + UMP -> Phosphate + Uridine | cytosol | 3.1.3.5 | COBRAProtein495 or COBRAProtein5 | -
Uridine kinase  ATPUridine | ATP + Uridine -> ADP + H+ + UMP | cytosol | 2.7.1.48 | COBRAProtein193 | -
UMP kinase | ATP + UMP <-> ADP + UDP | cytosol | 2.7.4.4 | COBRAProtein664 or COBRAProtein194 | -
Uridine kinase (GTP:Uridine) | GTP + Uridine -> H+ + GDP + UMP | cytosol | 2.7.1.48 | COBRAProtein193 | -
Xanthine phosphoribosyltransferase | 5-Phospho-alpha-D-ribose 1-diphosphate + Xanthine -> Diphosphate + Xanthosine 5'-phosphate | cytosol | 2.4.2.8 | COBRAProtein671 or COBRAProtein672 | -
5'-nucleotidase (XMP) | H2O + Xanthosine 5'-phosphate -> Phosphate + Xanthosine | cytosol | 3.1.3.5 | COBRAProtein5 | -
Guanine phosphoribosyltransferase | 5-Phospho-alpha-D-ribose 1-diphosphate + Guanine -> Diphosphate + GMP | cytosol | 2.4.2.8 | COBRAProtein56 or COBRAProtein369 | -
Guanylate kinase (GMP:ATP) | ATP + GMP <-> ADP + GDP | cytosol | 2.7.4.8 | COBRAProtein206 or COBRAProtein207 or COBRAProtein126 | -
5'-nucleotidase (GMP) | H2O + GMP -> Phosphate + Guanosine | cytosol | 3.1.3.5 | COBRAProtein5 | -
Cytidylate kinase (CMP) | ATP + CMP <-> ADP + CDP | cytosol | 2.7.4.25 | COBRAProtein194 | -
Nucleoside-diphosphate kinase (ATP:CDP) | ATP + CDP <-> ADP + CTP | cytosol | 2.7.4.6 | COBRAProtein487 | -
Nucleoside-triphosphatase (CTP) | H2O + CTP -> Phosphate + H+ + CDP | cytosol | 3.6.1.5 | COBRAProtein497 | -
Ribonucleoside-diphosphate reductase (CDP) | Reduced thioredoxin + CDP -> H2O + Oxidized thioredoxin + DCDP | cytosol | 1.17.4.1 | COBRAProtein450 or (COBRAProtein589 and COBRAProtein590) | -
Cytidylate kinase (dCMP) | ATP + DCMP <-> ADP + DCDP | cytosol | 2.7.4.25 | COBRAProtein194 | -
Nucleoside-diphosphate kinase (ATP:dCDP) | ATP + DCDP <-> ADP + DCTP | cytosol | 2.7.4.6 | COBRAProtein487 | -
Nucleoside triphosphate pyrophosphorylase (dctp) | H2O + DCTP -> H+ + Diphosphate + DCMP | cytosol | 3.6.1.65 | COBRAProtein499 | -
5'-nucleotidase (dCMP) | H2O + DCMP -> Phosphate + Deoxycytidine | cytosol | 3.1.3.89 | COBRAProtein5 | -
Deoxycytidine deaminase | H2O + H+ + Deoxycytidine -> Ammonium + Deoxyuridine | cytosol | 3.5.4.5 | COBRAProtein192 | -
Deoxyuridine kinase (ATP:Deoxyuridine) | ATP + Deoxyuridine -> ADP + H+ + DUMP | cytosol | 2.7.1.21 | COBRAProtein234 | -
5'-nucleotidase (dUMP) | H2O + DUMP -> Phosphate + Deoxyuridine | cytosol | 3.1.3.89 | COBRAProtein495 or COBRAProtein5 | -
Thymidylate synthase | DUMP + 5,10-Methylenetetrahydrofolate -> 7,8-Dihydrofolate + DTMP | cytosol | 2.1.1.45 | COBRAProtein638 | -
DTMP kinase | ATP + DTMP <-> ADP + DTDP | cytosol | 2.7.4.9 | COBRAProtein233 | -
Nucleoside-diphosphate kinase (ATP:dTDP) | ATP + DTDP <-> ADP + DTTP | cytosol | 2.7.4.6 | COBRAProtein487 | -
5'-nucleotidase (dTMP) | H2O + DTMP -> Phosphate + Thymidine | cytosol | 3.1.3.89 | COBRAProtein495 or COBRAProtein5 | -
Thymidine kinase (ATP:thymidine) | ATP + Thymidine -> ADP + H+ + DTMP | cytosol | 2.7.1.21 | COBRAProtein234 | -
Uridylate kinase (dUMP) | ATP + DUMP <-> ADP + DUDP | cytosol | 2.7.4.9 | COBRAProtein664 or COBRAProtein233 or COBRAProtein194 | -
Nucleoside-diphosphate kinase (ATP:dUDP) | ATP + DUDP <-> ADP + DUTP | cytosol | 2.7.4.6 | COBRAProtein487 | -
DUTP diphosphatase | H2O + DUTP -> H+ + Diphosphate + DUMP | cytosol | 3.6.1.23 | COBRAProtein236 | -
Ribonucleoside-diphosphate reductase (CDP) (glutaredoxin) | CDP + Glutaredoxin (reduced) -> H2O + DCDP + Glutaredoxin (oxidized) | cytosol | - | COBRAProtein589 or (COBRAProtein589 and COBRAProtein590) | -
Nucleoside triphosphate pyrophosphorylase (ctp) | H2O + CTP -> H+ + Diphosphate + CMP | cytosol | 3.6.1.8 | COBRAProtein499 | -
Ribonucleoside triphosphate reductase  CTP | CTP + Reduced thioredoxin -> H2O + Oxidized thioredoxin + DCTP | cytosol | 1.17.4.2 | COBRAProtein592 or COBRAProtein593 | -
Ribonucleoside-triphosphate reductase (CTP) (flavodoxin) | CTP + Flavodoxin (reduced) - obsolete -> H2O + DCTP + Flavodoxin (oxidized) - obsolete | cytosol | - | COBRAProtein593 or (COBRAProtein593 and COBRAProtein594) | -
Ribonucleoside-triphosphate reductase (CTP) (flavodoxin) | 2 H+ + CTP + 2 Flavodoxin reduced -> H2O + 2 Flavodoxin semi oxidized + DCTP | cytosol | - | COBRAProtein593 or (COBRAProtein593 and COBRAProtein594) | -
Deoxyadenylate kinase | ATP + DAMP <-> ADP + DADP | cytosol | 2.7.4.3 | COBRAProtein54 or COBRAProtein195 | -
Nucleoside-diphosphate kinase (ATP:dADP) | ATP + DADP <-> ADP + DATP | cytosol | 2.7.4.6 | COBRAProtein487 | -
Nucleoside-diphosphate kinase (ATP:GDP) | ATP + GDP <-> ADP + GTP | cytosol | 2.7.4.6 | COBRAProtein487 | -
Nucleoside-diphosphate kinase (ATP:UDP) | ATP + UDP <-> ADP + UTP | cytosol | 2.7.4.6 | COBRAProtein487 | -
Ribonucleoside triphosphate reductase  UTP | Reduced thioredoxin + UTP -> H2O + Oxidized thioredoxin + DUTP | cytosol | 1.17.4.2 | COBRAProtein592 or COBRAProtein593 | -
Ribonucleoside-triphosphate reductase (UTP) (flavodoxin) | UTP + Flavodoxin (reduced) - obsolete -> H2O + DUTP + Flavodoxin (oxidized) - obsolete | cytosol | - | COBRAProtein593 or (COBRAProtein593 and COBRAProtein594) | -
Ribonucleoside-triphosphate reductase (UTP) (flavodoxin) | 2 H+ + 2 Flavodoxin reduced + UTP -> H2O + 2 Flavodoxin semi oxidized + DUTP | cytosol | - | COBRAProtein593 or (COBRAProtein593 and COBRAProtein594) | -
Nicotinate-nucleotide adenylyltransferase | ATP + H+ + Nicotinate D-ribonucleotide <-> Diphosphate + Deamino-NAD+ | cytosol | 2.7.7.18 | COBRAProtein492 | -
5'-nucleotidase (CMP) | H2O + CMP -> Phosphate + Cytidine | cytosol | 3.1.3.91 | COBRAProtein5 | -
Cytidine deaminase | H2O + H+ + Cytidine -> Ammonium + Uridine | cytosol | 3.5.4.5 | COBRAProtein192 | -
ATP:cytidine 5'-phosphotransferase | ATP + Cytidine -> ADP + H+ + CMP | cytosol | 2.7.1.48 | COBRAProtein193 | -
Cytidine kinase (GTP) | GTP + Cytidine -> H+ + GDP + CMP | cytosol | 2.7.1.48 | COBRAProtein193 | -
5'-nucleotidase (dAMP) | H2O + DAMP -> Phosphate + Deoxyadenosine | cytosol | 3.1.3.89 | COBRAProtein5 | -
Deoxyadenosine deaminase | H2O + H+ + Deoxyadenosine -> Ammonium + Deoxyinosine | cytosol | 3.5.4.4 | COBRAProtein50 | -
5'-nucleotidase (AMP) | H2O + AMP -> Phosphate + Adenosine | cytosol | 3.1.3.5 | COBRAProtein5 | -
Adenosine deaminase | H2O + H+ + Adenosine -> Ammonium + Inosine | cytosol | 3.5.4.4 | COBRAProtein50 | -
Adenosine kinase | ATP + Adenosine -> ADP + H+ + AMP | cytosol | 2.7.1.74 | COBRAProtein51 | -
Nucleoside-triphosphatase (ITP) | H2O + ITP -> Phosphate + H+ + IDP | cytosol | 3.6.1.5 | COBRAProtein497 | -
Nucleoside-triphosphatase (GTP) | H2O + GTP -> Phosphate + H+ + GDP | cytosol | 3.6.5.6 | COBRAProtein497 | -
Nucleoside triphosphate pyrophosphorylase (gtp) | H2O + GTP -> H+ + Diphosphate + GMP | cytosol | 3.6.1.8 | COBRAProtein226 | -
Ribonucleoside-diphosphate reductase (ADP) | ADP + Reduced thioredoxin -> H2O + DADP + Oxidized thioredoxin | cytosol | 1.17.4.1 | COBRAProtein450 or COBRAProtein589 | -
Ribonucleoside-diphosphate reductase (ADP) (glutaredoxin) | ADP + Glutaredoxin (reduced) -> H2O + DADP + Glutaredoxin (oxidized) | cytosol | - | COBRAProtein589 or (COBRAProtein589 and COBRAProtein590) | -
Ribonucleoside-diphosphate reductase (GDP) | GDP + Reduced thioredoxin -> H2O + DGDP + Oxidized thioredoxin | cytosol | 1.17.4.1 | COBRAProtein450 or (COBRAProtein589 and COBRAProtein590) | -
Deoxyguanylate kinase (dGMP:ATP) | ATP + DGMP <-> ADP + DGDP | cytosol | 2.7.4.8 | COBRAProtein206 or COBRAProtein207 or COBRAProtein126 | -
Nucleoside-diphosphate kinase (ATP:dGDP) | ATP + DGDP <-> ADP + DGTP | cytosol | 2.7.4.6 | COBRAProtein487 | -
Nucleoside triphosphate pyrophosphorylase (dgtp) | H2O + DGTP -> H+ + Diphosphate + DGMP | cytosol | 3.6.1.19 | COBRAProtein226 | -
5'-nucleotidase (dGMP) | H2O + DGMP -> Phosphate + Deoxyguanosine | cytosol | 3.1.3.89 | COBRAProtein5 | -
Ribonucleoside-diphosphate reductase (GDP) (glutaredoxin) | GDP + Glutaredoxin (reduced) -> H2O + DGDP + Glutaredoxin (oxidized) | cytosol | - | COBRAProtein589 or (COBRAProtein589 and COBRAProtein590) | -
Ribonucleoside-diphosphate reductase (UDP) | UDP + Reduced thioredoxin -> H2O + Oxidized thioredoxin + DUDP | cytosol | 1.17.4.1 | COBRAProtein450 or COBRAProtein589 | -
Ribonucleoside-diphosphate reductase (UDP) (glutaredoxin) | UDP + Glutaredoxin (reduced) -> H2O + DUDP + Glutaredoxin (oxidized) | cytosol | - | COBRAProtein589 or (COBRAProtein589 and COBRAProtein590) | -
Ribonucleoside triphosphate reductase  ATP | ATP + Reduced thioredoxin -> H2O + DATP + Oxidized thioredoxin | cytosol | 1.17.4.2 | COBRAProtein592 or COBRAProtein593 | -
Ribonucleoside-triphosphate reductase (ATP) (flavodoxin) | ATP + Flavodoxin (reduced) - obsolete -> H2O + DATP + Flavodoxin (oxidized) - obsolete | cytosol | - | COBRAProtein593 or (COBRAProtein593 and COBRAProtein594) | -
Ribonucleoside-triphosphate reductase (ATP) (flavodoxin) | ATP + 2 H+ + 2 Flavodoxin reduced -> H2O + DATP + 2 Flavodoxin semi oxidized | cytosol | - | COBRAProtein593 or (COBRAProtein593 and COBRAProtein594) | -
Ribonucleoside triphosphate reductase  GTP | GTP + Reduced thioredoxin -> H2O + DGTP + Oxidized thioredoxin | cytosol | 1.17.4.2 | COBRAProtein592 or COBRAProtein593 | -
Ribonucleoside-triphosphate reductase (GTP) (flavodoxin) | GTP + Flavodoxin (reduced) - obsolete -> H2O + DGTP + Flavodoxin (oxidized) - obsolete | cytosol | - | COBRAProtein593 or (COBRAProtein593 and COBRAProtein594) | -
Ribonucleoside-triphosphate reductase (GTP) (flavodoxin) | 2 H+ + GTP + 2 Flavodoxin reduced -> H2O + DGTP + 2 Flavodoxin semi oxidized | cytosol | - | COBRAProtein593 or (COBRAProtein593 and COBRAProtein594) | -

Subsystem: Nucleotide Salvage Pathway